One subsystem of Path2Models BMID000000140654, a genome-scale metabolic model of Methylobacterium extorquens (strain DSM 5838 / DM4): 10 reactions and 9 genes.
The model assigns no subsystems; reactions are grouped by the KEGG pathway of their KEGG reaction, so a group may be only a fragment of its pathway. Arrows are two-way because the pipeline did not curate directions.

reaction | equation | compartment | EC | gene rule | PMID
Chloroacetic acid halidohydrolase | H(+) + glycolate + Cl(-) <=> chloroacetate + H2O | intracellular | 3.8.1.10, 3.8.1.2, 3.8.1.3, 3.8.1.9 | METD_RS22025 [METDI4852] or METD_RS18555 [METDI4087] or MetaCyc_GJA1_4008_MONOMER | -
Chloroacetaldehyde:NAD+ oxidoreductase | 2 H(+) + NADH(2-) + chloroacetate <=> chloroacetaldehyde + H2O + NAD(+) | intracellular | 1.2.1.-, 1.2.1.3 | adh [METDI4227] | -
2-chloroethanol:cytochrome c oxidoreductase | 2 H(+) + 2 a reduced cytochrome cL + chloroacetaldehyde <=> 2-chloroethanol + 2 Cytochrome cL | intracellular | 1.1.2.7 | METD_RS23460 [METDI5141] or METD_RS23475 [METDI5145] or exaF [METDI1985] | -
2-chloroethanol:cytochrome c oxidoreductase | 2 H(+) + chloroacetaldehyde + 2 ferrocytochrome c <=> 2 ferricytochrome c + 2-chloroethanol | intracellular | 1.1.2.8 | exaF [METDI1985] or METD_RS23460 [METDI5141] or METD_RS23475 [METDI5145] | -
trans-3-Chloro-2-propene-1-ol:NAD+ oxidoreductase | H(+) + NADH(2-) + trans-3-Chloroallyl aldehyde <=> 3-chloroprop-2-en-1-ol + NAD(+) | intracellular | 1.1.1.1 | METD_RS20595 [METDI4540] | -
cis-3-chloro-2-propene-1-ol:NAD+ oxidoreductase | H(+) + NADH(2-) + cis-3-Chloroallyl aldehyde <=> cis-3-chloroprop-2-en-1-ol + NAD(+) | intracellular | 1.1.1.1 | METD_RS20595 [METDI4540] | -
toluene dioxygenase | 4 H(+) + 3 Cl(-) + glyoxylate + NAD(+) <=> H(+) + NADH(2-) + trichloroethene + H2O + dioxygen | intracellular | 1.14.12.11 | METD_RS04940 [METDI1124] | -
toluene dioxygenase | 5 H(+) + 2 formate + 3 Cl(-) + NAD(+) <=> H(+) + NADH(2-) + trichloroethene + 2 H2O + dioxygen | intracellular | 1.14.12.11 | METD_RS04940 [METDI1124] | -
R05237 | H2O + trans-3-Chloroallyl aldehyde <=> 2 H(+) + 3-chloroacrylate | intracellular | 1.2.1.3 | adh [METDI4227] | -
R05238 | H2O + cis-3-Chloroallyl aldehyde <=> 2 H(+) + cis-3-Chloroacrylic acid | intracellular | 1.2.1.3 | adh [METDI4227] | -

Genes: METD_RS22025, METD_RS18555, MetaCyc_GJA1_4008_MONOMER, METD_RS20595, adh, METD_RS23460, METD_RS23475, exaF, METD_RS04940

Subsystem: Chloroalkane and chloroalkene degradation